EMBL GEMs Bifidobacterium gallicum DSM 20093 LMG 11596: Pentose phosphate pathway
Organism: Bifidobacterium gallicum DSM 20093 LMG 11596
8 reactions and 7 genes.
The model file names no subsystems; reactions are grouped by the subsystem or pathway that their identifiers have in BiGG, VMH, KEGG or MetaCyc, so a group may be only a fragment of its pathway.

reaction | equation | compartment | EC | gene rule | PMID
Glucose 6-phosphate dehydrogenase | D-Glucose 6-phosphate + NADP+ <-> 6-phospho-D-glucono-1,5-lactone + H+ + NADPH | cytosol | 1.1.1.49 | WP_006293963.1 | -
6-phosphogluconolactonase | 6-phospho-D-glucono-1,5-lactone + H2O -> 6-Phospho-D-gluconate + H+ | cytosol | 3.1.1.31 | WP_006293961.1 | -
Phosphogluconate dehydrogenase | 6-Phospho-D-gluconate + NADP+ -> CO2 + NADPH + D-Ribulose 5-phosphate | cytosol | 1.1.1.44 | WP_006293960.1 | -
Ribulose 5-phosphate 3-epimerase | D-Ribulose 5-phosphate <-> D-Xylulose 5-phosphate | cytosol | 5.1.3.1 | WP_044085022.1 | -
Transketolase | Alpha-D-Ribose 5-phosphate + D-Xylulose 5-phosphate <-> Glyceraldehyde 3-phosphate + Sedoheptulose 7-phosphate | cytosol | 2.2.1.1 | WP_006294630.1 | -
Transaldolase | Glyceraldehyde 3-phosphate + Sedoheptulose 7-phosphate <-> D-Erythrose 4-phosphate + D-Fructose 6-phosphate | cytosol | 2.2.1.2 | WP_006294631.1 | -
Transketolase | D-Erythrose 4-phosphate + D-Xylulose 5-phosphate <-> D-Fructose 6-phosphate + Glyceraldehyde 3-phosphate | cytosol | 2.2.1.1 | WP_006294630.1 | -
Ribose-5-phosphate isomerase | Alpha-D-Ribose 5-phosphate <-> D-Ribulose 5-phosphate | cytosol | 5.3.1.6 | WP_006295234.1 | -

Genes: WP_006293963.1, WP_006293960.1, WP_006293961.1, WP_044085022.1, WP_006295234.1, WP_006294631.1, WP_006294630.1